One subsystem of filtered-Reactions.tbl (DriesClose/Validation-PaRMMoSaHN), a genome-scale metabolic model of an organism or community that the file does not name: 5 reactions and 2 genes.

- CoA + 2-Oxobutyrate → Formate + Propionyl-CoA in the cytosol. propanoyl-CoA:formate C-propanoyltransferase (EC 2.3.1.54), encoded by KMAKEL_19000.
- Pyruvate + CoA → Acetyl-CoA + Formate in the cytosol. Acetyl-CoA:formate C-acetyltransferase (EC 2.3.1.54), encoded by KMAKEL_19000.
- CO2 + H+ + Acetyl-CoA + 2 Reducedferredoxin ⇌ Pyruvate + CoA + 2 Oxidizedferredoxin in the cytosol. pyruvate ferredoxin oxidoreductase (EC 1.2.7.1, 1.2.7.2), encoded by KMAKEL_18850.
- Pyruvate + 2 H+ + CoA + FMN → CO2 + Acetyl-CoA + FMNH2 in the cytosol. PDH2 (EC 1.2.7.1, 1.2.7.2), encoded by KMAKEL_18850.
- CoA + 2-Oxobutyrate + 2 Oxidizedferredoxin → CO2 + H+ + Propionyl-CoA + 2 Reducedferredoxin in the cytosol. 2-oxobutanoate:ferredoxin 2-oxidoreductase (CoA-propionylating) (EC 1.2.7.1, 1.2.7.2), encoded by KMAKEL_18850.

Subsystem: reductive monocarboxylic acid cycle